One subsystem of outputC (diCenzo-GC/Tn-Core), a genome-scale metabolic model of an organism or community that the file does not name: 10 reactions and 12 genes.
The model file names no subsystems; reactions are grouped by the subsystem or pathway that their identifiers have in BiGG, VMH, KEGG or MetaCyc, so a group may be only a fragment of its pathway.

reaction | equation | compartment | EC | gene rule | PMID
L-Aspartic acid:oxygen oxidoreductase (deaminating) | H2O + O2 + L-Aspartate -> H2O2 + Oxaloacetate + NH3 | cytosol | 1.4.3.16, 1.4.3.2 | smc02599 | -
L-Aspartate:2-oxoglutarate aminotransferase | L-Aspartate + 2-Oxoglutarate <-> Oxaloacetate + L-Glutamate | cytosol | 2.6.1.1 | smc01578 or smc00294 | -
L-Glutamine:D-fructose-6-phosphate aminotransferase (hexose | D-fructose-6-phosphate + L-Glutamine <-> L-Glutamate + D-Glucosamine phosphate | cytosol | 2.6.1.16 | smc00231 | -
L-Glutamate:NADP+ oxidoreductase (transaminating) | NADP + 2 L-Glutamate <-> H+ + NADPH + L-Glutamine + 2-Oxoglutarate | cytosol | 1.4.1.13 | (smc04026) and smc04028 | -
L-Glutamate:NAD+ oxidoreductase (deaminating) | H2O + NAD + L-Glutamate <-> H+ + NADH + NH3 + 2-Oxoglutarate | cytosol | 1.4.1.2, 1.4.1.3, 1.4.1.4 | smc04085 | -
L-aspartate:L-glutamine amido-ligase (AMP-forming) | ATP + H2O + L-Aspartate + L-Glutamine -> PPi + L-Glutamate + AMP + L-Asparagine | cytosol | 6.3.5.4 | smb20652 | -
L-Citrulline:L-aspartate ligase (AMP-forming) | ATP + L-Aspartate + Citrulline <-> L-Argininosuccinate + PPi + AMP | cytosol | 6.3.4.5 | smc03826 | -
N-(L-Argininosuccinate) arginie-lyase | L-Argininosuccinate <-> Fumarate + L-Arginine | cytosol | 4.3.2.1 | smc00725 | -
L-Alanine:glyoxylate aminotransferase | L-Alanine + Glyoxalate <-> Glycine + Pyruvate | cytosol | 2.6.1.44 | sma1495 and sma1495 | -
L-Alanine:NAD+ oxidoreductase (deaminating) | H2O + NAD + L-Alanine <-> H+ + NADH + Pyruvate + NH3 | cytosol | 1.4.1.1 | smc01169 | -

Subsystem: Alanine, aspartate and glutamate metabolism